A KEGG organism pathway
Organism: Fervidibacter sacchari (Prokaryotes > Bacteria > Bacteria incertae sedis > Fervidibacter) (part 2 of 2)
Projected from a reference pathway through KEGG orthologs, so not all of it need apply to this organism.

[Further reactions]
* Phenylpyruvate <=> L-Phenylalanine. L-Phenylalanine + 2-Oxoglutarate <=> Phenylpyruvate + L-Glutamate (R00694, EC 2.6.1.1, 2.6.1.9). Catalysed by aspartate aminotransferase: Q2T83_16125; histidinol-phosphate aminotransferase: hisC.
* Fe-coproporphyrin III <=> Heme. Fe-coproporphyrin III + 2 S-Adenosyl-L-methionine <=> Heme + 2 CO2 + 2 5'-Deoxyadenosine + 2 L-Methionine (R12002, EC 1.3.98.6). Catalysed by AdoMet-dependent heme synthase: Q2T83_13830.
* L-Arogenate <=> L-Phenylalanine. L-Arogenate <=> L-Phenylalanine + H2O + CO2 (R00691, EC 4.2.1.51). Catalysed by chorismate mutase / prephenate dehydratase: pheA.
* trans,trans-Farnesyl diphosphate <=> di-trans,poly-cis-Undecaprenyl diphosphate. trans,trans-Farnesyl diphosphate + 8 Isopentenyl diphosphate <=> di-trans,poly-cis-Undecaprenyl diphosphate + 8 Diphosphate (R06447, EC 2.5.1.31). Catalysed by undecaprenyl diphosphate synthase: Q2T83_11045.
* trans,trans-Farnesyl diphosphate <=> all-trans-Octaprenyl diphosphate. trans,trans-Farnesyl diphosphate + 5 Isopentenyl diphosphate <=> all-trans-Octaprenyl diphosphate + 5 Diphosphate (R09248, EC 2.5.1.90). Catalysed by octaprenyl-diphosphate synthase: Q2T83_10685.
* Acyl-carrier protein + Malonyl-CoA <=> Malonyl-[acyl-carrier protein]. Malonyl-CoA + Acyl-carrier protein <=> CoA + Malonyl-[acyl-carrier protein] (R01626, EC 2.3.1.39). Catalysed by [acyl-carrier-protein] S-malonyltransferase: fabD (Q2T83_05305).
* Acetyl-CoA <=> Malonyl-CoA. ATP + Acetyl-CoA + HCO3- <=> ADP + Orthophosphate + Malonyl-CoA (R00742, EC 6.4.1.2). Catalysed by acetyl-CoA carboxylase, biotin carboxylase subunit: accC (Q2T83_13675); acetyl-CoA carboxylase carboxyl transferase subunit alpha: Q2T83_17300; acetyl-CoA carboxylase carboxyl transferase subunit beta: Q2T83_09655; acetyl-CoA carboxylase biotin carboxyl carrier protein: Q2T83_05400, Q2T83_13685.
* Acetate <=> Acetyl-CoA. ATP + Acetate + CoA <=> AMP + Diphosphate + Acetyl-CoA (R00235, EC 6.2.1.1). Catalysed by acetyl-CoA synthetase: acs (Q2T83_04655).
* cis-beta-D-Glucosyl-2-hydroxycinnamate <=> cis-2-Hydroxycinnamate. cis-beta-D-Glucosyl-2-hydroxycinnamate + H2O <=> cis-2-Hydroxycinnamate + D-Glucose (R04998, EC 3.2.1.21). Catalysed by beta-glucosidase: Q2T83_09920.
* Malonyl-CoA <=> Dodecanoyl-[acyl-carrier protein]. Malonyl-CoA + Acetyl-CoA <=> Dodecanoyl-[acyl-carrier protein] (R11671). Catalysed by 3-oxoacyl-[acyl-carrier protein] reductase: fabG (Q2T83_05310), Q2T83_05330; enoyl-[acyl-carrier protein] reductase I: Q2T83_02845; [acyl-carrier-protein] S-malonyltransferase: fabD.
* L-Aspartate <=> Oxaloacetate. L-Aspartate + 2-Oxoglutarate <=> Oxaloacetate + L-Glutamate (R00355, EC 2.6.1.1). Catalysed by aspartate aminotransferase: Q2T83_16125.
* Glycerone phosphate <=> sn-Glycerol 1-phosphate. sn-Glycerol 1-phosphate + NAD+ <=> Glycerone phosphate + NADH + H+ (R05679, EC 1.1.1.261). Catalysed by glycerol-1-phosphate dehydrogenase [NAD(P)+]: Q2T83_05670.
* Glycerone phosphate <=> sn-Glycerol 1-phosphate. sn-Glycerol 1-phosphate + NADP+ <=> Glycerone phosphate + NADPH + H+ (R05680, EC 1.1.1.261). Catalysed by glycerol-1-phosphate dehydrogenase [NAD(P)+]: Q2T83_05670.
* Pyruvate <=> Phosphoenolpyruvate. ATP + Pyruvate <=> ADP + Phosphoenolpyruvate (R00200, EC 2.7.1.40). Catalysed by pyruvate kinase: pyk (Q2T83_04025).
* Pyruvate <=> Acetyl-CoA. Pyruvate + CoA + NAD+ <=> Acetyl-CoA + CO2 + NADH + H+ (R00209, EC 1.2.1.104). Catalysed by dihydrolipoyl dehydrogenase: lpdA.
* Pyruvate <=> Acetyl-CoA. 2 Reduced ferredoxin + Acetyl-CoA + CO2 + 2 H+ <=> 2 Oxidized ferredoxin + Pyruvate + CoA (R01196, EC 1.2.7.1, 1.2.7.11). Catalysed by pyruvate ferredoxin oxidoreductase alpha subunit: porA (Q2T83_15240); pyruvate ferredoxin oxidoreductase beta subunit: Q2T83_15225; pyruvate ferredoxin oxidoreductase gamma subunit: Q2T83_15245; 2-oxoglutarate/2-oxoacid ferredoxin oxidoreductase subunit alpha: Q2T83_02905, Q2T83_05210, Q2T83_12580; 2-oxoglutarate/2-oxoacid ferredoxin oxidoreductase subunit beta: Q2T83_02910, Q2T83_05215, Q2T83_12620, Q2T83_12625.
* 4-Coumarate <=> 4-Hydroxystyrene. 4-Coumarate <=> 4-Hydroxystyrene + CO2 (R02952, EC 4.1.1.102). Catalysed by flavin prenyltransferase: Q2T83_00755.
* L-Tyrosine <=> 3-(4-Hydroxyphenyl)pyruvate. L-Tyrosine + 2-Oxoglutarate <=> 3-(4-Hydroxyphenyl)pyruvate + L-Glutamate (R00734, EC 2.6.1.1, 2.6.1.9). Catalysed by aspartate aminotransferase: Q2T83_16125; histidinol-phosphate aminotransferase: hisC.
* Dimethylallyl diphosphate <=> tRNA containing 6-isopentenyladenosine. Dimethylallyl diphosphate + tRNA adenine <=> Diphosphate + tRNA containing 6-isopentenyladenosine (R01122, EC 2.5.1.75). Catalysed by tRNA dimethylallyltransferase: miaA (Q2T83_14390).
* Dimethylallyl diphosphate <=> 1-Hydroxy-2-methyl-2-butenyl 4-diphosphate. Dimethylallyl diphosphate + 2 Oxidized ferredoxin + H2O <=> 1-Hydroxy-2-methyl-2-butenyl 4-diphosphate + 2 Reduced ferredoxin + 2 H+ (R08210, EC 1.17.7.4). Catalysed by 4-hydroxy-3-methylbut-2-en-1-yl diphosphate reductase: ispH.
* Chorismate <=> 3-[(1-Carboxyvinyl)oxy]benzoate. Chorismate <=> 3-[(1-Carboxyvinyl)oxy]benzoate + H2O (R10666, EC 4.2.1.151). Catalysed by chorismate dehydratase: Q2T83_13200.
* 3-[(1-Carboxyvinyl)oxy]benzoate <=> 6-Amino-6-deoxyfutalosine. S-Adenosyl-L-methionine + 3-[(1-Carboxyvinyl)oxy]benzoate + H2O <=> 6-Amino-6-deoxyfutalosine + L-Methionine + HCO3- (R10667, EC 2.5.1.120). Catalysed by aminodeoxyfutalosine synthase: mqnE (Q2T83_17090).
* Dehypoxanthine futalosine <=> Cyclic dehypoxanthine futalosine. Dehypoxanthine futalosine + S-Adenosyl-L-methionine <=> Cyclic dehypoxanthine futalosine + 5'-Deoxyadenosine + L-Methionine (R08588, EC 1.21.98.1). Catalysed by cyclic dehypoxanthinyl futalosine synthase: mqnC (Q2T83_05110).
* Cyclic dehypoxanthine futalosine <=> 1,4-Dihydroxy-6-naphthoate. Cyclic dehypoxanthine futalosine <=> 1,4-Dihydroxy-6-naphthoate + Glycerone (R08589, EC 4.1.99.29). Catalysed by 5,8-dihydroxy-2-naphthoate synthase: Q2T83_05720.
* Menaquinone <=> Menaquinol. Menaquinone + H+ + NADH <=> Menaquinol + NAD+ (R02964, EC 1.6.5.2). Catalysed by NAD(P)H dehydrogenase (quinone): Q2T83_09175.
* 6-Amino-6-deoxyfutalosine <=> Futalosine. 6-Amino-6-deoxyfutalosine + H2O <=> Futalosine + Ammonia (R10695, EC 3.5.4.40). Catalysed by aminodeoxyfutalosine deaminase: Q2T83_14740.
* Phylloquinol <=> Phylloquinone. Phylloquinone + NADH + H+ <=> Phylloquinol + NAD+ (R03816, EC 1.6.5.2). Catalysed by NAD(P)H dehydrogenase (quinone): Q2T83_09175.
* 2-Oxoglutarate <=> Succinyl-CoA. 2 Reduced ferredoxin + Succinyl-CoA + CO2 + 2 H+ <=> 2 Oxidized ferredoxin + 2-Oxoglutarate + CoA (R01197, EC 1.2.7.11, 1.2.7.3). Catalysed by 2-oxoglutarate/2-oxoacid ferredoxin oxidoreductase subunit alpha: Q2T83_02905, Q2T83_05210, Q2T83_12580; 2-oxoglutarate/2-oxoacid ferredoxin oxidoreductase subunit beta: Q2T83_02910, Q2T83_05215, Q2T83_12620, Q2T83_12625; 2-oxoglutarate ferredoxin oxidoreductase subunit delta: Q2T83_12575; 2-oxoglutarate ferredoxin oxidoreductase subunit gamma: Q2T83_12630.
* 2-Oxoglutarate <=> Succinyl-CoA. 2-Oxoglutarate + CoA + NAD+ <=> Succinyl-CoA + CO2 + NADH + H+ (R08549, EC 1.2.1.105). Catalysed by dihydrolipoyl dehydrogenase: lpdA.
* L-Glutamate <=> 2-Oxoglutarate. 2 L-Glutamate + NADP+ <=> L-Glutamine + 2-Oxoglutarate + NADPH + H+ (R00114, EC 1.4.1.13). Catalysed by glutamate synthase (NADPH) large chain: Q2T83_10820; glutamate synthase (NADPH) small chain: Q2T83_17005.
* L-Glutamate <=> L-Glutamyl 5-phosphate. ATP + L-Glutamate <=> ADP + L-Glutamyl 5-phosphate (R00239, EC 2.7.2.11). Catalysed by glutamate 5-kinase: proB (Q2T83_11730).
* L-Glutamate <=> N-Acetyl-L-glutamate. Acetyl-CoA + L-Glutamate <=> CoA + N-Acetyl-L-glutamate (R00259, EC 2.3.1.1). Catalysed by glutamate N-acetyltransferase / amino-acid N-acetyltransferase: argJ (Q2T83_09290).
* N-Acetyl-L-glutamate <=> N-Acetyl-L-glutamate 5-phosphate. ATP + N-Acetyl-L-glutamate <=> ADP + N-Acetyl-L-glutamate 5-phosphate (R02649, EC 2.7.2.8). Catalysed by acetylglutamate kinase: argB (Q2T83_09305).
* Uroporphyrinogen I <=> Coproporphyrinogen I. Uroporphyrinogen I <=> Coproporphyrinogen I + 4 CO2 (R04972, EC 4.1.1.37). Catalysed by uroporphyrinogen decarboxylase: hemE, Q2T83_08505, Q2T83_12795, Q2T83_12905, Q2T83_16730.
* Coproporphyrinogen III <=> Coproporphyrin III. Coproporphyrinogen III + 3 Oxygen <=> Coproporphyrin III + 3 Hydrogen peroxide (R04178, EC 1.3.3.15). Catalysed by protoporphyrinogen/coproporphyrinogen III oxidase: hemG.
* Heme <=> Heme O. Heme + H2O + trans,trans-Farnesyl diphosphate <=> Heme O + Diphosphate (R07411, EC 2.5.1.141). Catalysed by heme o synthase: cyoE (Q2T83_17765).
* Heme O <=> Heme A. Heme O + H2O + 2 Acceptor <=> Heme A + 2 Reduced acceptor (R07412, EC 1.17.99.9). Catalysed by heme a synthase: Q2T83_17760.
* 3-Phospho-D-glycerate <=> 3-Phospho-D-glyceroyl phosphate. ATP + 3-Phospho-D-glycerate <=> ADP + 3-Phospho-D-glyceroyl phosphate (R01512, EC 2.7.2.3). Catalysed by phosphoglycerate kinase: Q2T83_03610.
* 3-Phospho-D-glycerate <=> 3-Phosphonooxypyruvate. 3-Phospho-D-glycerate + NAD+ <=> 3-Phosphonooxypyruvate + NADH + H+ (R01513, EC 1.1.1.95). Catalysed by D-3-phosphoglycerate dehydrogenase / 2-oxoglutarate reductase: Q2T83_11145, Q2T83_16085, serA (Q2T83_17030).
* L-Serine <=> Pyruvate. L-Serine <=> Pyruvate + Ammonia (R00220, EC 4.3.1.19). Catalysed by threonine dehydratase: Q2T83_13980.
* L-Serine <=> O-Phospho-L-serine. O-Phospho-L-serine + H2O <=> L-Serine + Orthophosphate (R00582, EC 3.1.3.3). Catalysed by phosphoserine phosphatase: Q2T83_09050, Q2T83_15945.
* L-Homocysteine <=> L-Methionine. 5-Methyltetrahydrofolate + L-Homocysteine <=> Tetrahydrofolate + L-Methionine (R00946, EC 2.1.1.13). Catalysed by 5-methyltetrahydrofolate--homocysteine methyltransferase: Q2T83_03800; methionine synthase / methylenetetrahydrofolate reductase (NADH): Q2T83_15150.
* 2-(2'-Methylthio)ethylmalic acid <=> 3-(2'-Methylthio)ethylmalic acid (R08620, EC 4.2.1.170). Catalysed by 3-isopropylmalate/(R)-2-methylmalate dehydratase large subunit: leuC.
* 2-Oxo-5-methylthiopentanoic acid <=> Homomethionine. 2-Oxo-5-methylthiopentanoic acid + L-Amino acid <=> Homomethionine + 2-Oxo acid (R08622, EC 2.6.1.-). Catalysed by branched-chain amino acid aminotransferase: Q2T83_16400, ilvE.
* L-Homocysteine <=> L-Methionine. 5-Methyltetrahydropteroyltri-L-glutamate + L-Homocysteine <=> Tetrahydropteroyltri-L-glutamate + L-Methionine (R04405, EC 2.1.1.14). Catalysed by 5-methyltetrahydropteroyltriglutamate--homocysteine methyltransferase: Q2T83_09705, Q2T83_17455, Q2T83_17885.
* D-Glycerate <=> 2-Phospho-D-glycerate. D-Glycerate + ATP <=> 2-Phospho-D-glycerate + ADP (R08572, EC 2.7.1.165). Catalysed by glycerate 2-kinase: Q2T83_00920.
* 2-Phospho-D-glycerate <=> Phosphoenolpyruvate. 2-Phospho-D-glycerate <=> Phosphoenolpyruvate + H2O (R00658, EC 4.2.1.11). Catalysed by enolase 1/2/3: eno (Q2T83_17490).
* 2-Phospho-D-glycerate <=> 3-Phospho-D-glycerate (R01518, EC 5.4.2.12). Catalysed by 2,3-bisphosphoglycerate-independent phosphoglycerate mutase: Q2T83_09045, Q2T83_14785.
* Ammonia <=> L-Glutamine. L-Glutamine + H2O <=> L-Glutamate + Ammonia (R00256, EC 3.5.1.2, 6.3.5.5). Catalysed by carbamoyl-phosphate synthase large subunit: carB; carbamoyl-phosphate synthase small subunit: carA; phosphoribosylformylglycinamidine synthase subunit PurQ / glutaminase: purQ (Q2T83_14110).
* L-Proline <=> (S)-1-Pyrroline-5-carboxylate. L-Proline + NAD+ <=> (S)-1-Pyrroline-5-carboxylate + NADH + H+ (R01248, EC 1.5.1.2). Catalysed by pyrroline-5-carboxylate reductase: proC (Q2T83_12560).
* L-Proline <=> (S)-1-Pyrroline-5-carboxylate. L-Proline + NADP+ <=> (S)-1-Pyrroline-5-carboxylate + NADPH + H+ (R01251, EC 1.5.1.2). Catalysed by pyrroline-5-carboxylate reductase: proC.
* ADP <=> ATP. ATP + H2O <=> ADP + Orthophosphate (R00086, EC 3.6.1.15). Catalysed by nucleoside-triphosphatase: Q2T83_02410.
* Phosphatidate <=> CDP-diacylglycerol. CTP + Phosphatidate <=> Diphosphate + CDP-diacylglycerol (R01799, EC 2.7.7.41). Catalysed by phosphatidate cytidylyltransferase: Q2T83_17035.
* Phosphatidate <=> 1-Acyl-sn-glycerol 3-phosphate. Phosphatidate + CoA <=> 1-Acyl-sn-glycerol 3-phosphate + Acyl-CoA (R02241, EC 2.3.1.51). Catalysed by 1-acyl-sn-glycerol-3-phosphate acyltransferase: Q2T83_00265, Q2T83_04305.
* 1,2-Diacyl-sn-glycerol <=> Phosphatidate. ATP + 1,2-Diacyl-sn-glycerol <=> ADP + Phosphatidate (R02240, EC 2.7.1.107). Catalysed by diacylglycerol kinase (ATP): Q2T83_15855.
* ADP <=> ATP. ATP + NDP <=> ADP + Nucleoside triphosphate (R00331, EC 2.7.4.6). Catalysed by nucleoside-diphosphate kinase: ndk (Q2T83_10680).
* L-Glutamate 5-semialdehyde <=> L-Glutamyl 5-phosphate. L-Glutamate 5-semialdehyde + Orthophosphate + NADP+ <=> L-Glutamyl 5-phosphate + NADPH + H+ (R03313, EC 1.2.1.41). Catalysed by glutamate-5-semialdehyde dehydrogenase: Q2T83_02315.
* N-Acetyl-L-glutamate 5-semialdehyde <=> N-Acetyl-L-glutamate 5-phosphate. N-Acetyl-L-glutamate 5-semialdehyde + Orthophosphate + NADP+ <=> N-Acetyl-L-glutamate 5-phosphate + NADPH + H+ (R03443, EC 1.2.1.38). Catalysed by N-acetyl-gamma-glutamyl-phosphate reductase: argC (Q2T83_03975).
* S-Adenosylmethioninamine + Putrescine <=> Spermidine. S-Adenosylmethioninamine + Putrescine <=> 5'-Methylthioadenosine + Spermidine (R01920, EC 2.5.1.16). Catalysed by spermidine synthase: speE (Q2T83_15440).
* sn-Glycerol 3-phosphate <=> 1-Acyl-sn-glycerol 3-phosphate. Acyl phosphate + sn-Glycerol 3-phosphate <=> 1-Acyl-sn-glycerol 3-phosphate + Orthophosphate (R12241, EC 2.3.1.275). Catalysed by acyl phosphate:glycerol-3-phosphate acyltransferase: Q2T83_17855.
* D-Ribulose 5-phosphate <=> D-Xylulose 5-phosphate (R01529, EC 5.1.3.1). Catalysed by ribulose-phosphate 3-epimerase: rpe (Q2T83_17840).
* 2-Polyprenyl-6-methoxy-1,4-benzoquinone <=> 2-Polyprenyl-3-methyl-6-methoxy-1,4-benzoquinone. 2-Polyprenyl-6-methoxy-1,4-benzoquinone + S-Adenosyl-L-methionine <=> 2-Polyprenyl-3-methyl-6-methoxy-1,4-benzoquinone + S-Adenosyl-L-homocysteine (R08774). Catalysed by demethylmenaquinone methyltransferase / 2-methoxy-6-polyprenyl-1,4-benzoquinol methylase: Q2T83_15060.
* D-Fructose 6-phosphate <=> D-Fructose 1,6-bisphosphate. ATP + D-Fructose 6-phosphate <=> ADP + D-Fructose 1,6-bisphosphate (R00756, EC 2.7.1.11). Catalysed by 6-phosphofructokinase 1: pfkA (Q2T83_10170); ATP-dependent phosphofructokinase / diphosphate-dependent phosphofructokinase: pfp (Q2T83_17080).
* D-Fructose 1,6-bisphosphate <=> Glycerone phosphate + D-Glyceraldehyde 3-phosphate (R01068, EC 4.1.2.13). Catalysed by fructose-bisphosphate aldolase, class I: Q2T83_03660.
* D-Glyceraldehyde 3-phosphate <=> Glycerone phosphate (R01015, EC 5.3.1.1). Catalysed by triosephosphate isomerase (TIM): tpiA (Q2T83_05680).
* D-Glyceraldehyde 3-phosphate <=> 3-Phospho-D-glyceroyl phosphate. D-Glyceraldehyde 3-phosphate + Orthophosphate + NAD+ <=> 3-Phospho-D-glyceroyl phosphate + NADH + H+ (R01061, EC 1.2.1.12). Catalysed by glyceraldehyde 3-phosphate dehydrogenase (phosphorylating): gap (Q2T83_03025).
* D-Glyceraldehyde 3-phosphate + D-Fructose 6-phosphate <=> D-Erythrose 4-phosphate + D-Xylulose 5-phosphate. D-Fructose 6-phosphate + D-Glyceraldehyde 3-phosphate <=> D-Erythrose 4-phosphate + D-Xylulose 5-phosphate (R01067, EC 2.2.1.1). Catalysed by transketolase: Q2T83_09735.
* D-Glyceraldehyde 3-phosphate + Sedoheptulose 7-phosphate <=> D-Xylulose 5-phosphate + D-Ribose 5-phosphate. Sedoheptulose 7-phosphate + D-Glyceraldehyde 3-phosphate <=> D-Ribose 5-phosphate + D-Xylulose 5-phosphate (R01641, EC 2.2.1.1). Catalysed by transketolase: Q2T83_09735.
* D-Ribose 5-phosphate <=> 5-Phospho-alpha-D-ribose 1-diphosphate. ATP + D-Ribose 5-phosphate <=> AMP + 5-Phospho-alpha-D-ribose 1-diphosphate (R01049, EC 2.7.6.1). Catalysed by ribose-phosphate pyrophosphokinase: Q2T83_00215.
* D-Ribose 5-phosphate <=> D-Ribulose 5-phosphate (R01056, EC 5.3.1.6). Catalysed by ribose 5-phosphate isomerase B: Q2T83_17340.
* D-Fructose 6-phosphate <=> D-Fructose 1,6-bisphosphate. Diphosphate + D-Fructose 6-phosphate <=> Orthophosphate + D-Fructose 1,6-bisphosphate (R00764, EC 2.7.1.90). Catalysed by ATP-dependent phosphofructokinase / diphosphate-dependent phosphofructokinase: pfp.
* 2-Oxoadipate <=> Glutaryl-CoA. 2-Oxoadipate + CoA + NAD+ <=> Glutaryl-CoA + CO2 + NADH + H+ (R01933, EC 1.2.1.-). Catalysed by dihydrolipoyl dehydrogenase: lpdA.
* Indole <=> L-Tryptophan. L-Serine + Indole <=> L-Tryptophan + H2O (R00674, EC 4.2.1.20). Catalysed by tryptophan synthase alpha chain: trpA; tryptophan synthase beta chain: trpB; tryptophan synthase beta chain: Q2T83_16140.
* S-Adenosyl-L-methionine <=> S-Adenosylmethioninamine. S-Adenosyl-L-methionine + H+ <=> S-Adenosylmethioninamine + CO2 (R00178, EC 4.1.1.50). Catalysed by S-adenosylmethionine decarboxylase: speD (Q2T83_15435).
* L-Arginine <=> Agmatine. L-Arginine <=> Agmatine + CO2 (R00566, EC 4.1.1.19). Catalysed by arginine decarboxylase: Q2T83_15430.
* Agmatine <=> Putrescine. Agmatine + H2O <=> Putrescine + Urea (R01157, EC 3.5.3.11). Catalysed by agmatinase: speB (Q2T83_05175).
* Isocitrate <=> Oxalosuccinate. Isocitrate + NADP+ <=> Oxalosuccinate + NADPH + H+ (R01899, EC 1.1.1.42). Catalysed by isocitrate dehydrogenase: icd (Q2T83_09615).
* Oxalosuccinate <=> 2-Oxoglutarate. Oxalosuccinate <=> 2-Oxoglutarate + CO2 (R00268, EC 1.1.1.42). Catalysed by isocitrate dehydrogenase: icd.
* (S)-Malate <=> Fumarate. (S)-Malate <=> Fumarate + H2O (R01082, EC 4.2.1.2). Catalysed by fumarate hydratase, class II: Q2T83_02920.
* D-Glucose 1-phosphate <=> alpha-D-Glucose 6-phosphate (R00959, EC 5.4.2.2). Catalysed by phosphomannomutase / phosphoglucomutase: Q2T83_00860, glmM.
* alpha-D-Glucose 6-phosphate <=> beta-D-Glucose 6-phosphate (R02739, EC 5.3.1.9). Catalysed by glucose-6-phosphate isomerase, archaeal: Q2T83_00730.
* beta-D-Glucose 6-phosphate <=> D-Glucono-1,5-lactone 6-phosphate. beta-D-Glucose 6-phosphate + NADP+ <=> D-Glucono-1,5-lactone 6-phosphate + NADPH + H+ (R02736, EC 1.1.1.363, 1.1.1.49). Catalysed by glucose-6-phosphate 1-dehydrogenase: zwf (Q2T83_03230).
* D-Glucono-1,5-lactone 6-phosphate <=> 6-Phospho-D-gluconate. D-Glucono-1,5-lactone 6-phosphate + H2O <=> 6-Phospho-D-gluconate (R02035, EC 3.1.1.31). Catalysed by 6-phosphogluconolactonase: Q2T83_12465.
* 6-Phospho-D-gluconate <=> D-Ribulose 5-phosphate. 6-Phospho-D-gluconate + NADP+ <=> D-Ribulose 5-phosphate + CO2 + NADPH + H+ (R01528, EC 1.1.1.44). Catalysed by 6-phosphogluconate dehydrogenase: gnd (Q2T83_06580).
* 6-Phospho-D-gluconate <=> D-Ribulose 5-phosphate. 6-Phospho-D-gluconate + NAD+ <=> D-Ribulose 5-phosphate + CO2 + NADH + H+ (R10221, EC 1.1.1.343). Catalysed by 6-phosphogluconate dehydrogenase: gnd.
* beta-D-Glucose 6-phosphate <=> D-Glucono-1,5-lactone 6-phosphate. beta-D-Glucose 6-phosphate + NAD+ <=> D-Glucono-1,5-lactone 6-phosphate + NADH + H+ (R10907, EC 1.1.1.363). Catalysed by glucose-6-phosphate 1-dehydrogenase: zwf.
* alpha-D-Glucose 6-phosphate <=> beta-D-Fructose 6-phosphate (R02740, EC 5.3.1.9). Catalysed by glucose-6-phosphate isomerase, archaeal: Q2T83_00730.
* alpha-D-Glucose 6-phosphate <=> D-Fructose 6-phosphate (R13199, EC 5.3.1.9). Catalysed by glucose-6-phosphate isomerase, archaeal: Q2T83_00730.
* D-Glucose 1-phosphate <=> D-Glucose 6-phosphate (R08639, EC 5.4.2.2). Catalysed by phosphomannomutase / phosphoglucomutase: Q2T83_00860, glmM.
* D-Glucose 6-phosphate <=> D-Glucose. ATP + D-Glucose <=> ADP + D-Glucose 6-phosphate (R00299, EC 2.7.1.2). Catalysed by glucokinase: Q2T83_00735, Q2T83_05010, Q2T83_15820.
* D-Gluconic acid <=> 6-Phospho-D-gluconate. ATP + D-Gluconic acid <=> ADP + 6-Phospho-D-gluconate (R01737, EC 2.7.1.12). Catalysed by gluconokinase: Q2T83_16800.
* D-Glucose 6-phosphate <=> D-Fructose 6-phosphate (R00771, EC 5.3.1.9). Catalysed by glucose-6-phosphate isomerase, archaeal: Q2T83_00730.
* 1D-myo-Inositol 3-phosphate <=> myo-Inositol. 1D-myo-Inositol 3-phosphate + H2O <=> myo-Inositol + Orthophosphate (R01187, EC 3.1.3.25). Catalysed by myo-inositol-1(or 4)-monophosphatase: Q2T83_10625.
* myo-Inositol <=> 2,4,6/3,5-Pentahydroxycyclohexanone. myo-Inositol + NAD+ <=> 2,4,6/3,5-Pentahydroxycyclohexanone + NADH + H+ (R01183, EC 1.1.1.18). Catalysed by myo-inositol 2-dehydrogenase / D-chiro-inositol 1-dehydrogenase: Q2T83_04895.
* Succinate <=> Succinyl-CoA. ATP + Succinate + CoA <=> ADP + Orthophosphate + Succinyl-CoA (R00405, EC 6.2.1.5). Catalysed by succinyl-CoA synthetase alpha subunit: sucD (Q2T83_05055); succinyl-CoA synthetase beta subunit: sucC (Q2T83_15050).
* Succinate <=> Fumarate. Quinone + Succinate <=> Hydroquinone + Fumarate (R02164, EC 1.3.5.1). Catalysed by succinate dehydrogenase flavoprotein subunit: sdhA (Q2T83_05040); succinate dehydrogenase iron-sulfur subunit: Q2T83_16785; succinate dehydrogenase membrane anchor subunit: sdhC (Q2T83_13190).
* L-Threonine <=> 2-Oxobutanoate. L-Threonine <=> 2-Oxobutanoate + Ammonia (R00996, EC 4.3.1.19). Catalysed by threonine dehydratase: Q2T83_13980.
* Penicillin <=> 6-Aminopenicillanate. Penicillin + H2O <=> Carboxylate + 6-Aminopenicillanate (R02170, EC 3.5.1.11). Catalysed by penicillin G amidase: Q2T83_06805.
* Fe-coproporphyrin III <=> Coproporphyrin III. Fe-coproporphyrin III + 2 H+ <=> Coproporphyrin III + Fe2+ (R11329, EC 4.99.1.9). Catalysed by protoporphyrin/coproporphyrin ferrochelatase: hemH.
* Aminofructose 6-phosphate <=> Iminoerythrose 4-phosphate. Aminofructose 6-phosphate + D-Ribose 5-phosphate <=> Iminoerythrose 4-phosphate + Sedoheptulose 7-phosphate (R06590, EC 2.2.1.1). Catalysed by transketolase: Q2T83_09735.
* AMP <=> ADP. ATP + AMP <=> 2 ADP (R00127, EC 2.7.4.3). Catalysed by adenylate kinase: Q2T83_08310.
* IMP <=> 1-(5'-Phosphoribosyl)-5-formamido-4-imidazolecarboxamide. IMP + H2O <=> 1-(5'-Phosphoribosyl)-5-formamido-4-imidazolecarboxamide (R01127, EC 3.5.4.10). Catalysed by phosphoribosylaminoimidazolecarboxamide formyltransferase / IMP cyclohydrolase: purH (Q2T83_05575).
* IMP <=> Xanthosine 5'-phosphate. IMP + NAD+ + H2O <=> Xanthosine 5'-phosphate + NADH + H+ (R01130, EC 1.1.1.205). Catalysed by IMP dehydrogenase: Q2T83_04650.
* Xanthosine 5'-phosphate <=> Xanthine. Xanthosine 5'-phosphate + Diphosphate <=> Xanthine + 5-Phospho-alpha-D-ribose 1-diphosphate (R02142, EC 2.4.2.8). Catalysed by hypoxanthine phosphoribosyltransferase: hpt (Q2T83_12360).
* Xanthosine 5'-phosphate <=> Xanthosine. Xanthosine 5'-phosphate + H2O <=> Xanthosine + Orthophosphate (R02719, EC 3.1.3.5). Catalysed by 5'/3'-nucleotidase: surE (Q2T83_15785).
* Sulfate <=> Adenylyl sulfate. ATP + Sulfate <=> Diphosphate + Adenylyl sulfate (R00529, EC 2.7.7.4). Catalysed by sulfate adenylyltransferase: sat (Q2T83_02380).
* L-Asparagine <=> L-Aspartate. ATP + L-Aspartate + L-Glutamine + H2O <=> AMP + Diphosphate + L-Asparagine + L-Glutamate (R00578, EC 6.3.5.4). Catalysed by asparagine synthase (glutamine-hydrolysing): asnB (Q2T83_07880).
* N-Acetylornithine <=> L-Ornithine. N-Acetylornithine + H2O <=> Acetate + L-Ornithine (R00669, EC 3.5.1.16). Catalysed by acetylornithine deacetylase: Q2T83_07500, Q2T83_12710.
* (S)-Lactate <=> Pyruvate. (S)-Lactate + NAD+ <=> Pyruvate + NADH + H+ (R00703, EC 1.1.1.27). Catalysed by L-lactate dehydrogenase: Q2T83_00295, Q2T83_10710.
* 5-Phosphoribosylamine <=> 5-Phospho-alpha-D-ribose 1-diphosphate. 5-Phosphoribosylamine + Diphosphate + L-Glutamate <=> L-Glutamine + 5-Phospho-alpha-D-ribose 1-diphosphate + H2O (R01072, EC 2.4.2.14). Catalysed by amidophosphoribosyltransferase: purF (Q2T83_11425).
* L-Leucine <=> 4-Methyl-2-oxopentanoate. L-Leucine + 2-Oxoglutarate <=> 4-Methyl-2-oxopentanoate + L-Glutamate (R01090, EC 2.6.1.42). Catalysed by branched-chain amino acid aminotransferase: Q2T83_16400, ilvE.
* beta-D-Glucose <=> beta-D-Glucose 6-phosphate. ATP + beta-D-Glucose <=> ADP + beta-D-Glucose 6-phosphate (R01600, EC 2.7.1.2). Catalysed by glucokinase: Q2T83_00735, Q2T83_05010, Q2T83_15820.
* Apo-[acyl-carrier protein] <=> Acyl-carrier protein. CoA + Apo-[acyl-carrier protein] <=> Adenosine 3',5'-bisphosphate + Acyl-carrier protein (R01625, EC 2.7.8.7). Catalysed by holo-[acyl-carrier protein] synthase: acpS (Q2T83_00190).
* alpha-D-Glucose <=> alpha-D-Glucose 6-phosphate. ATP + alpha-D-Glucose <=> ADP + alpha-D-Glucose 6-phosphate (R01786, EC 2.7.1.2). Catalysed by glucokinase: Q2T83_00735, Q2T83_05010, Q2T83_15820.
* N-Acetylornithine <=> N-Acetyl-L-glutamate 5-semialdehyde. N-Acetylornithine + 2-Oxoglutarate <=> N-Acetyl-L-glutamate 5-semialdehyde + L-Glutamate (R02283, EC 2.6.1.11). Catalysed by acetylornithine/N-succinyldiaminopimelate aminotransferase: Q2T83_17405.
* Prunasin <=> Mandelonitrile. Prunasin + H2O <=> Mandelonitrile + D-Glucose (R02558, EC 3.2.1.21). Catalysed by beta-glucosidase: Q2T83_09920.
* Prunasin <=> Amygdalin. Prunasin + D-Glucose <=> Amygdalin + H2O (R02985, EC 3.2.1.21). Catalysed by beta-glucosidase: Q2T83_09920.
* 5-Phosphoribosylamine <=> 5'-Phosphoribosylglycinamide. ATP + 5-Phosphoribosylamine + Glycine <=> ADP + Orthophosphate + 5'-Phosphoribosylglycinamide (R04144, EC 6.3.4.13). Catalysed by phosphoribosylamine---glycine ligase: purD (Q2T83_02820).
* 5'-Phosphoribosylglycinamide <=> 5'-Phosphoribosyl-N-formylglycinamide. 10-Formyltetrahydrofolate + 5'-Phosphoribosylglycinamide <=> Tetrahydrofolate + 5'-Phosphoribosyl-N-formylglycinamide (R04325, EC 2.1.2.2). Catalysed by phosphoribosylglycinamide formyltransferase 1: Q2T83_09585.
* 5'-Phosphoribosyl-N-formylglycinamide <=> 2-(Formamido)-N1-(5'-phosphoribosyl)acetamidine. ATP + 5'-Phosphoribosyl-N-formylglycinamide + L-Glutamine + H2O <=> ADP + Orthophosphate + 2-(Formamido)-N1-(5'-phosphoribosyl)acetamidine + L-Glutamate (R04463, EC 6.3.5.3). Catalysed by phosphoribosylformylglycinamidine synthase subunit PurS: purS (Q2T83_15940); phosphoribosylformylglycinamidine synthase subunit PurQ / glutaminase: purQ; phosphoribosylformylglycinamidine synthase subunit PurL: purL (Q2T83_14380).
* 2-(Formamido)-N1-(5'-phosphoribosyl)acetamidine <=> Aminoimidazole ribotide. ATP + 2-(Formamido)-N1-(5'-phosphoribosyl)acetamidine <=> ADP + Orthophosphate + Aminoimidazole ribotide (R04208, EC 6.3.3.1). Catalysed by phosphoribosylformylglycinamidine cyclo-ligase: purM (Q2T83_14085).
* Aminoimidazole ribotide <=> 5-Carboxyamino-1-(5-phospho-D-ribosyl)imidazole. ATP + Aminoimidazole ribotide + HCO3- <=> ADP + Orthophosphate + 5-Carboxyamino-1-(5-phospho-D-ribosyl)imidazole (R07404, EC 6.3.4.18). Catalysed by 5-(carboxyamino)imidazole ribonucleotide synthase: Q2T83_09355.
* 5-Carboxyamino-1-(5-phospho-D-ribosyl)imidazole <=> 1-(5-Phospho-D-ribosyl)-5-amino-4-imidazolecarboxylate (R07405, EC 5.4.99.18). Catalysed by 5-(carboxyamino)imidazole ribonucleotide mutase: purE (Q2T83_09360).
* 1-(5-Phospho-D-ribosyl)-5-amino-4-imidazolecarboxylate <=> 1-(5'-Phosphoribosyl)-5-amino-4-(N-succinocarboxamide)-imidazole. ATP + 1-(5-Phospho-D-ribosyl)-5-amino-4-imidazolecarboxylate + L-Aspartate <=> ADP + Orthophosphate + 1-(5'-Phosphoribosyl)-5-amino-4-(N-succinocarboxamide)-imidazole (R04591, EC 6.3.2.6). Catalysed by phosphoribosylaminoimidazole-succinocarboxamide synthase: Q2T83_01290.
* 1-(5'-Phosphoribosyl)-5-amino-4-(N-succinocarboxamide)-imidazole <=> 1-(5'-Phosphoribosyl)-5-amino-4-imidazolecarboxamide. 1-(5'-Phosphoribosyl)-5-amino-4-(N-succinocarboxamide)-imidazole <=> Fumarate + 1-(5'-Phosphoribosyl)-5-amino-4-imidazolecarboxamide (R04559, EC 4.3.2.2). Catalysed by adenylosuccinate lyase: purB (Q2T83_09985).
* 1-(5'-Phosphoribosyl)-5-amino-4-imidazolecarboxamide <=> 1-(5'-Phosphoribosyl)-5-formamido-4-imidazolecarboxamide. 10-Formyltetrahydrofolate + 1-(5'-Phosphoribosyl)-5-amino-4-imidazolecarboxamide <=> Tetrahydrofolate + 1-(5'-Phosphoribosyl)-5-formamido-4-imidazolecarboxamide (R04560, EC 2.1.2.3). Catalysed by phosphoribosylaminoimidazolecarboxamide formyltransferase / IMP cyclohydrolase: purH.
* 2-Octaprenyl-6-methoxy-1,4-benzoquinone <=> 2-Octaprenyl-3-methyl-6-methoxy-1,4-benzoquinone. 2-Octaprenyl-6-methoxy-1,4-benzoquinone + S-Adenosyl-L-methionine <=> 2-Octaprenyl-3-methyl-6-methoxy-1,4-benzoquinone + S-Adenosyl-L-homocysteine (R04990). Catalysed by demethylmenaquinone methyltransferase / 2-methoxy-6-polyprenyl-1,4-benzoquinol methylase: Q2T83_15060.
* UDP-glucose <=> D-Glucose 1-phosphate. UTP + D-Glucose 1-phosphate <=> Diphosphate + UDP-glucose (R00289, EC 2.7.7.9). Catalysed by UTP--glucose-1-phosphate uridylyltransferase: Q2T83_01950, Q2T83_05760.
* Sucrose <=> D-Fructose. Sucrose + H2O <=> D-Fructose + D-Glucose (R00801, EC 3.2.1.26). Catalysed by beta-fructofuranosidase: Q2T83_00715.
* Enzyme N6-(dihydrolipoyl)lysine + NAD+ <=> Enzyme N6-(lipoyl)lysine + NADH + H+ (R07618, EC 1.8.1.4). Catalysed by dihydrolipoyl dehydrogenase: lpdA.

[Other genes on the map]
* ppdK (Q2T83_12970): pyruvate, phosphate dikinase [K01006; EC 2.7.9.1]
* plsX (Q2T83_05265): phosphate acyltransferase PlsX [K03621; EC 2.3.1.274]

The pathway described above: Biosynthesis of secondary metabolites - Fervidibacter sacchari
KEGG pathway fsh01110

[Modules complete in this genome]
* Lysine biosynthesis, DAP aminotransferase pathway, aspartate => lysine (M00527)
* Valine/isoleucine biosynthesis, pyruvate => valine / 2-oxobutanoate => isoleucine (M00019)
* Cysteine biosynthesis, serine => cysteine (M00021)
* Tryptophan biosynthesis, chorismate => tryptophan (M00023)
* Threonine biosynthesis, aspartate => homoserine => threonine (M00018)
* Leucine biosynthesis, 2-oxoisovalerate => 2-oxoisocaproate (M00432)
* dTDP-L-Rha biosynthesis, Glc-1P => dTDP-L-Rha (M00793)

[Related pathways]
* Glycolysis / Gluconeogenesis; Citrate cycle (TCA cycle); Pentose phosphate pathway; Ascorbate and aldarate metabolism; Ubiquinone and other terpenoid-quinone biosynthesis; Arginine biosynthesis; Purine metabolism; Alanine, aspartate and glutamate metabolism; Glycine, serine and threonine metabolism; Monobactam biosynthesis; Cysteine and methionine metabolism; Valine, leucine and isoleucine degradation; Valine, leucine and isoleucine biosynthesis; Lysine biosynthesis; Carbapenem biosynthesis; Histidine metabolism; Phenylalanine, tyrosine and tryptophan biosynthesis; Novobiocin biosynthesis; Cyanoamino acid metabolism; Starch and sucrose metabolism; Streptomycin biosynthesis; Polyketide sugar unit biosynthesis; Acarbose and validamycin biosynthesis; Glycerophospholipid metabolism; Glyoxylate and dicarboxylate metabolism; Butanoate metabolism; Riboflavin metabolism; Pantothenate and CoA biosynthesis; Porphyrin metabolism; Terpenoid backbone biosynthesis; Biosynthesis of various plant secondary metabolites
